A KEGG organism pathway
Organism: Xanthomonas citri pv. citri UI7 (Prokaryotes > Bacteria > other Gammaproteobacteria > Xanthomonas) (part 2 of 2)
Derived from the reference map by orthology, which does not show that the pathway is active here.

Further reactions
- L-Serine <=> 5,10-Methylenetetrahydromethanopterin. L-Serine + 5,6,7,8-Tetrahydromethanopterin <=> 5,10-Methylenetetrahydromethanopterin + Glycine + H2O (R09099, EC 2.1.2.1). Catalysed by glycine hydroxymethyltransferase: J159_00863.
- 2-Phospho-D-glycerate <=> 3-Phospho-D-glycerate (R01518, EC 5.4.2.11). Catalysed by 2,3-bisphosphoglycerate-dependent phosphoglycerate mutase: J159_03040.
- alpha-D-Glucose 6-phosphate <=> beta-D-Fructose 6-phosphate (R02740, EC 5.3.1.9). Catalysed by glucose-6-phosphate isomerase: J159_01933.
- Homogentisate <=> 4-Maleylacetoacetate. Homogentisate + Oxygen <=> 4-Maleylacetoacetate (R02519, EC 1.13.11.5). Catalysed by homogentisate 1,2-dioxygenase: J159_00574.
- 4-Maleylacetoacetate <=> 4-Fumarylacetoacetate (R03181, EC 5.2.1.2). Catalysed by maleylacetoacetate isomerase: J159_03766.
- 3-Fumarylpyruvate <=> Fumarate + Pyruvate. 3-Fumarylpyruvate + H2O <=> Fumarate + Pyruvate (R01085, EC 3.7.1.20). Catalysed by fumarylpyruvate hydrolase: J159_03466.
- 3,4-Dihydroxybenzoate <=> 3-Carboxy-cis,cis-muconate. 3,4-Dihydroxybenzoate + Oxygen <=> 3-Carboxy-cis,cis-muconate (R01631, EC 1.13.11.3). Catalysed by protocatechuate 3,4-dioxygenase, alpha subunit: J159_00487; protocatechuate 3,4-dioxygenase, beta subunit: J159_00486.
- 4-Hydroxybenzoate <=> 3,4-Dihydroxybenzoate. 4-Hydroxybenzoate + Oxygen + NADPH + H+ <=> 3,4-Dihydroxybenzoate + NADP+ + H2O (R01298, EC 1.14.13.2). Catalysed by p-hydroxybenzoate 3-monooxygenase: J159_00474.
- Formaldehyde <=> S-(Hydroxymethyl)glutathione. Glutathione + Formaldehyde <=> S-(Hydroxymethyl)glutathione (R06982, EC 4.4.1.22). Catalysed by S-(hydroxymethyl)glutathione synthase: J159_00855.
- S-(Hydroxymethyl)glutathione <=> S-Formylglutathione. S-(Hydroxymethyl)glutathione + NAD+ <=> S-Formylglutathione + NADH + H+ (R06983, EC 1.1.1.284). Catalysed by S-(hydroxymethyl)glutathione dehydrogenase / alcohol dehydrogenase: J159_00770, J159_00854.
- S-Formylglutathione <=> Formate. S-Formylglutathione + H2O <=> Formate + Glutathione (R00527, EC 3.1.2.12). Catalysed by S-formylglutathione hydrolase: J159_00856.
- 3-Hydroxybenzaldehyde <=> 3-Hydroxybenzoate. 3-Hydroxybenzaldehyde + NAD+ + H2O <=> 3-Hydroxybenzoate + NADH + H+ (R07667, EC 1.2.1.28). Catalysed by benzaldehyde dehydrogenase (NAD): J159_00472.
- 4-Hydroxybenzaldehyde <=> 4-Hydroxybenzoate. 4-Hydroxybenzaldehyde + NAD+ + H2O <=> 4-Hydroxybenzoate + NADH + H+ (R01293, EC 1.2.1.28). Catalysed by benzaldehyde dehydrogenase (NAD): J159_00472.
- D-Gluconic acid <=> 6-Phospho-D-gluconate. ATP + D-Gluconic acid <=> ADP + 6-Phospho-D-gluconate (R01737, EC 2.7.1.12). Catalysed by gluconokinase: J159_04329.
- D-Gluconic acid <=> 2-Keto-D-gluconic acid. D-Gluconic acid + NADP+ <=> 2-Keto-D-gluconic acid + NADPH + H+ (R01739, EC 1.1.1.215). Catalysed by glyoxylate/hydroxypyruvate/2-ketogluconate reductase: J159_02889.
- 2-Dehydro-3-deoxy-D-gluconate <=> (4S)-4,6-Dihydroxy-2,5-dioxohexanoate. 2-Dehydro-3-deoxy-D-gluconate + NAD+ <=> (4S)-4,6-Dihydroxy-2,5-dioxohexanoate + NADH + H+ (R01542, EC 1.1.1.127). Catalysed by 2-dehydro-3-deoxy-D-gluconate 5-dehydrogenase: J159_00283.
- L-Aspartate 4-semialdehyde <=> (2S,4S)-4-Hydroxy-2,3,4,5-tetrahydrodipicolinate. L-Aspartate 4-semialdehyde + Pyruvate <=> (2S,4S)-4-Hydroxy-2,3,4,5-tetrahydrodipicolinate + H2O (R10147, EC 4.3.3.7). Catalysed by 4-hydroxy-tetrahydrodipicolinate synthase: J159_01902.
- 3-Hydroxypimeloyl-CoA <=> 3-Oxopimeloyl-CoA. 3-Hydroxypimeloyl-CoA + NAD+ <=> 3-Oxopimeloyl-CoA + NADH + H+ (R05305, EC 1.1.1.35). Catalysed by 3-hydroxyacyl-CoA dehydrogenase / enoyl-CoA hydratase / 3-hydroxybutyryl-CoA epimerase: J159_01458; 3-hydroxyacyl-CoA dehydrogenase: J159_02160.
- 3-Oxopimeloyl-CoA <=> Glutaryl-CoA. 3-Oxopimeloyl-CoA + CoA <=> Glutaryl-CoA + Acetyl-CoA (R05586, EC 2.3.1.16). Catalysed by acetyl-CoA acyltransferase: J159_02159.
- Xanthine <=> Urate. Xanthine + NAD+ + H2O <=> Urate + NADH + H+ (R02103, EC 1.17.1.4). Catalysed by xanthine dehydrogenase YagR molybdenum-binding subunit: J159_01321, J159_03060; xanthine dehydrogenase YagS FAD-binding subunit: J159_01322, J159_03061; xanthine dehydrogenase YagT iron-sulfur-binding subunit: J159_01323, J159_03062.
- 5-Hydroxyisourate <=> 5-Hydroxy-2-oxo-4-ureido-2,5-dihydro-1H-imidazole-5-carboxylate. 5-Hydroxyisourate + H2O <=> 5-Hydroxy-2-oxo-4-ureido-2,5-dihydro-1H-imidazole-5-carboxylate (R06601, EC 3.5.2.17). Catalysed by 5-hydroxyisourate hydrolase: J159_00411.
- (S)-Allantoin <=> Allantoate. (S)-Allantoin + H2O <=> Allantoate (R02425, EC 3.5.2.5). Catalysed by allantoinase: J159_00415.
- Ammonia <=> L-Glutamine. ATP + L-Glutamate + Ammonia <=> ADP + Orthophosphate + L-Glutamine (R00253, EC 6.3.1.2). Catalysed by glutamine synthetase: J159_00319, J159_02642, J159_02644.
- Allantoate <=> (S)-Ureidoglycine. Allantoate + H2O <=> (S)-Ureidoglycine + Ammonia + CO2 (R02423, EC 3.5.3.9). Catalysed by allantoate deiminase: J159_00417.
- Urate <=> 5-Hydroxyisourate. Urate + NADH + H+ + Oxygen <=> 5-Hydroxyisourate + NAD+ + H2O (R09514, EC 1.14.13.113). Catalysed by FAD-dependent urate hydroxylase: J159_00412.
- Acrylic acid <=> Propenoyl-CoA. Acetyl-CoA + Acrylic acid <=> Acetate + Propenoyl-CoA (R05509, EC 2.8.3.12). Catalysed by glutaconate CoA-transferase, subunit A: J159_00483; glutaconate CoA-transferase, subunit B: J159_00484.
- Acrylic acid <=> Acrylamide. Acrylic acid + Ammonia <=> Acrylamide + H2O (R05551, EC 3.5.1.4). Catalysed by amidase: J159_01126.
- 3'-Phosphoadenylyl sulfate <=> Adenylyl sulfate. 3'-Phosphoadenylyl sulfate + H2O <=> Adenylyl sulfate + Orthophosphate (R00508, EC 3.1.3.7). Catalysed by 3'(2'), 5'-bisphosphate nucleotidase: J159_03227.
- O-Succinyl-L-homoserine + Hydrogen sulfide <=> L-Homocysteine + Succinate (R01288, EC 2.5.1.48). Catalysed by cystathionine gamma-synthase: J159_03200.
- Thiosulfate <=> Sulfite. Thiosulfate + Cyanide ion <=> Sulfite + Thiocyanate (R01931, EC 2.8.1.1). Catalysed by thiosulfate/3-mercaptopyruvate sulfurtransferase: J159_01735.
- Parapyruvate <=> Pyruvate. Parapyruvate <=> 2 Pyruvate (R00008, EC 4.1.3.17). Catalysed by 4-hydroxy-4-methyl-2-oxoglutarate aldolase: J159_04282.
- D-Glucose 1-phosphate <=> UDP-glucose. UTP + D-Glucose 1-phosphate <=> Diphosphate + UDP-glucose (R00289, EC 2.7.7.9). Catalysed by UTP--glucose-1-phosphate uridylyltransferase: J159_02452.
- UDP-glucose <=> UDP-glucuronate. UDP-glucose + H2O + 2 NAD+ <=> UDP-glucuronate + 2 NADH + 2 H+ (R00286, EC 1.1.1.22). Catalysed by UDPglucose 6-dehydrogenase: J159_01700, J159_03738.
- 4-Carboxy-4-hydroxy-2-oxoadipate <=> Pyruvate + Oxaloacetate. 4-Carboxy-4-hydroxy-2-oxoadipate <=> Oxaloacetate + Pyruvate (R00350, EC 4.1.3.17). Catalysed by 4-hydroxy-4-methyl-2-oxoglutarate aldolase: J159_04282.
- Ethanol <=> Acetaldehyde. Ethanol + NADP+ <=> Acetaldehyde + NADPH + H+ (R00746, EC 1.1.1.2). Catalysed by alcohol dehydrogenase (NADP+): J159_00142.
- Ethanol <=> Acetaldehyde. Ethanol + NAD+ <=> Acetaldehyde + NADH + H+ (R00754, EC 1.1.1.1). Catalysed by alcohol dehydrogenase: J159_02991; S-(hydroxymethyl)glutathione dehydrogenase / alcohol dehydrogenase: J159_00770, J159_00854.
- D-Fructose 1-phosphate <=> Glycerone phosphate. D-Fructose 1-phosphate <=> Glycerone phosphate + D-Glyceraldehyde (R02568, EC 4.1.2.13). Catalysed by fructose-bisphosphate aldolase, class I: J159_03503.
- D-Glucose 1-phosphate <=> alpha-D-Glucose. D-Glucose 1-phosphate + H2O <=> alpha-D-Glucose + Orthophosphate (R00947, EC 3.1.3.10). Catalysed by glucose-1-phosphatase: J159_03587.
- alpha-D-Glucose <=> beta-D-Glucose (R01602, EC 5.1.3.3). Catalysed by aldose 1-epimerase: J159_01425.
- D-Glucono-1,5-lactone <=> D-Gluconic acid. D-Glucono-1,5-lactone + H2O <=> D-Gluconic acid (R01519, EC 3.1.1.17). Catalysed by gluconolactonase: J159_00667, J159_04378.
- beta-D-Glucose <=> beta-D-Glucose 6-phosphate. ATP + beta-D-Glucose <=> ADP + beta-D-Glucose 6-phosphate (R01600, EC 2.7.1.2). Catalysed by glucokinase: J159_02217, J159_03231, J159_03277.
- alpha-D-Glucose <=> alpha-D-Glucose 6-phosphate. ATP + alpha-D-Glucose <=> ADP + alpha-D-Glucose 6-phosphate (R01786, EC 2.7.1.2). Catalysed by glucokinase: J159_02217, J159_03231, J159_03277.
- D-Glucose 1-phosphate <=> alpha-D-Glucose 6-phosphate (R00959, EC 5.4.2.2). Catalysed by phosphomannomutase / phosphoglucomutase: J159_03736, J159_04063.
- Butanoyl-CoA <=> Crotonoyl-CoA. Butanoyl-CoA + NAD+ <=> Crotonoyl-CoA + NADH + H+ (R01171, EC 1.3.1.44). Catalysed by enoyl-[acyl-carrier protein] reductase / trans-2-enoyl-CoA reductase (NAD+): J159_00254.
- Benzoyl phosphate <=> Benzoate. Benzoyl phosphate + H2O <=> Benzoate + Orthophosphate (R01421, EC 3.6.1.7). Catalysed by acylphosphatase: J159_01062.
- D-Glucuronate <=> D-Fructuronate (R01482, EC 5.3.1.12). Catalysed by glucuronate isomerase: J159_04381.
- Pyridoxamine <=> Pyridoxal. Pyridoxamine + H2O + Oxygen <=> Pyridoxal + Ammonia + Hydrogen peroxide (R01710, EC 1.4.3.5). Catalysed by pyridoxamine 5'-phosphate oxidase: J159_03170.
- Pyridoxine <=> Pyridoxal. Pyridoxine + Oxygen <=> Pyridoxal + Hydrogen peroxide (R01711, EC 1.4.3.5). Catalysed by pyridoxamine 5'-phosphate oxidase: J159_03170.
- L-Homoserine <=> O-Phospho-L-homoserine. ATP + L-Homoserine <=> ADP + O-Phospho-L-homoserine (R01771, EC 2.7.1.39). Catalysed by homoserine kinase: J159_01965.
- O-Phospho-L-homoserine <=> L-Threonine. O-Phospho-L-homoserine + H2O <=> L-Threonine + Orthophosphate (R01466, EC 4.2.3.1). Catalysed by threonine synthase: J159_01967.
- L-Threonine <=> Glycine. L-Threonine <=> Glycine + Acetaldehyde (R00751, EC 4.1.2.48). Catalysed by threonine aldolase: J159_00597.
- L-Homoserine <=> L-Aspartate 4-semialdehyde. L-Homoserine + NAD+ <=> L-Aspartate 4-semialdehyde + NADH + H+ (R01773, EC 1.1.1.3). Catalysed by homoserine dehydrogenase: J159_03199; bifunctional aspartokinase / homoserine dehydrogenase 1: J159_01964.
- L-Homoserine <=> L-Aspartate 4-semialdehyde. L-Homoserine + NADP+ <=> L-Aspartate 4-semialdehyde + NADPH + H+ (R01775, EC 1.1.1.3). Catalysed by homoserine dehydrogenase: J159_03199; bifunctional aspartokinase / homoserine dehydrogenase 1: J159_01964.
- L-Homoserine <=> O-Succinyl-L-homoserine. Succinyl-CoA + L-Homoserine <=> CoA + O-Succinyl-L-homoserine (R01777, EC 2.3.1.46). Catalysed by homoserine O-acetyltransferase/O-succinyltransferase: J159_02493, J159_03201.
- Pectate <=> Digalacturonate. Pectate + H2O <=> Digalacturonate + Pectate (R02360, EC 3.2.1.15). Catalysed by polygalacturonase: J159_00779, J159_02534.
- Pectate <=> 4-(4-Deoxy-alpha-D-gluc-4-enuronosyl)-D-galacturonate. Pectate <=> 4-(4-Deoxy-alpha-D-gluc-4-enuronosyl)-D-galacturonate + Pectate (R02361, EC 4.2.2.2). Catalysed by pectate lyase: J159_02532, J159_03146, J159_03719.
- 2,4-Diketo-3-deoxy-L-fuconate <=> (S)-Lactate. 2,4-Diketo-3-deoxy-L-fuconate + H2O <=> (S)-Lactate + Pyruvate (R10691, EC 3.7.1.26). Catalysed by 2,4-didehydro-3-deoxy-L-rhamnonate hydrolase: J159_04318.
- D-Mannonate <=> D-Fructuronate. D-Mannonate + NAD+ <=> D-Fructuronate + NADH + H+ (R02454, EC 1.1.1.57). Catalysed by fructuronate reductase: J159_04364.
- epsilon-Caprolactone <=> 6-Hydroxyhexanoic acid. epsilon-Caprolactone + H2O <=> 6-Hydroxyhexanoic acid (R03751, EC 3.1.1.17). Catalysed by gluconolactonase: J159_00667, J159_04378.
- N-Succinyl-LL-2,6-diaminoheptanedioate <=> LL-2,6-Diaminoheptanedioate. N-Succinyl-LL-2,6-diaminoheptanedioate + H2O <=> Succinate + LL-2,6-Diaminoheptanedioate (R02734, EC 3.5.1.18). Catalysed by succinyl-diaminopimelate desuccinylase: J159_01575.
- LL-2,6-Diaminoheptanedioate <=> meso-2,6-Diaminoheptanedioate (R02735, EC 5.1.1.7). Catalysed by diaminopimelate epimerase: J159_00752.
- meso-2,6-Diaminoheptanedioate <=> L-Lysine. meso-2,6-Diaminoheptanedioate <=> L-Lysine + CO2 (R00451, EC 4.1.1.20). Catalysed by diaminopimelate decarboxylase: J159_03338; bifunctional diaminopimelate decarboxylase / aspartate kinase: J159_03071.
- Vanillate <=> 3,4-Dihydroxybenzoate. Vanillate + Oxygen + NADH + H+ <=> 3,4-Dihydroxybenzoate + NAD+ + H2O + Formaldehyde (R05274, EC 1.14.13.82). Catalysed by vanillate monooxygenase: J159_00482; vanillate monooxygenase ferredoxin subunit: J159_00481.
- L-Fuculose 1-phosphate <=> (S)-Lactaldehyde + Glycerone phosphate. L-Fuculose 1-phosphate <=> Glycerone phosphate + (S)-Lactaldehyde (R02262, EC 4.1.2.17). Catalysed by L-fuculose-phosphate aldolase: J159_04374.
- D-Fructose <=> D-Fructose 1-phosphate. Protein N(pi)-phospho-L-histidine + D-Fructose <=> Protein histidine + D-Fructose 1-phosphate (R03232, EC 2.7.1.202). Catalysed by fructose PTS system EIIBC or EIIC component: J159_02666.
- 2-Carboxy-2,5-dihydro-5-oxofuran-2-acetate <=> 3-Carboxy-cis,cis-muconate (R03307, EC 5.5.1.2). Catalysed by 3-carboxy-cis,cis-muconate cycloisomerase: J159_00488.
- 2-Carboxy-2,5-dihydro-5-oxofuran-2-acetate <=> 2-Oxo-2,3-dihydrofuran-5-acetate. 2-Carboxy-2,5-dihydro-5-oxofuran-2-acetate <=> 2-Oxo-2,3-dihydrofuran-5-acetate + CO2 (R03470, EC 4.1.1.44). Catalysed by 4-carboxymuconolactone decarboxylase: J159_00490.
- D-Allose 6-phosphate <=> D-Allulose 6-phosphate (R09030, EC 5.3.1.6). Catalysed by ribose 5-phosphate isomerase B: J159_00284.
- 3-Hydroxy-3-(4-methylpent-3-en-1-yl)glutaryl-CoA <=> 7-Methyl-3-oxo-6-octenoyl-CoA. 3-Hydroxy-3-(4-methylpent-3-en-1-yl)glutaryl-CoA <=> 7-Methyl-3-oxo-6-octenoyl-CoA + Acetate (R08090, EC 4.1.3.4). Catalysed by hydroxymethylglutaryl-CoA lyase: J159_01995.
- 7-Methyl-3-oxo-6-octenoyl-CoA <=> 5-Methylhex-4-enoyl-CoA + Acetyl-CoA. 7-Methyl-3-oxo-6-octenoyl-CoA + CoA <=> 5-Methylhex-4-enoyl-CoA + Acetyl-CoA (R08091, EC 2.3.1.16). Catalysed by acetyl-CoA acyltransferase: J159_02159.
- (2E)-5-Methylhexa-2,4-dienoyl-CoA <=> 3-Hydroxy-5-methylhex-4-enoyl-CoA. (2E)-5-Methylhexa-2,4-dienoyl-CoA + H2O <=> 3-Hydroxy-5-methylhex-4-enoyl-CoA (R08093, EC 4.2.1.17). Catalysed by 3-hydroxyacyl-CoA dehydrogenase / enoyl-CoA hydratase / 3-hydroxybutyryl-CoA epimerase: J159_01458.
- 3-Hydroxy-5-methylhex-4-enoyl-CoA <=> 5-Methyl-3-oxo-4-hexenoyl-CoA. 3-Hydroxy-5-methylhex-4-enoyl-CoA + NAD+ <=> 5-Methyl-3-oxo-4-hexenoyl-CoA + NADH + H+ (R08094, EC 1.1.1.35). Catalysed by 3-hydroxyacyl-CoA dehydrogenase / enoyl-CoA hydratase / 3-hydroxybutyryl-CoA epimerase: J159_01458.
- 5-Methyl-3-oxo-4-hexenoyl-CoA <=> 3-Methylcrotonyl-CoA. 5-Methyl-3-oxo-4-hexenoyl-CoA + CoA <=> 3-Methylcrotonyl-CoA + Acetyl-CoA (R08095, EC 2.3.1.16). Catalysed by acetyl-CoA acyltransferase: J159_02159.
- O-Phospho-L-serine <=> 3-Phosphonooxypyruvate. O-Phospho-L-serine + 2-Oxoglutarate <=> 3-Phosphonooxypyruvate + L-Glutamate (R04173, EC 2.6.1.52). Catalysed by phosphoserine aminotransferase: J159_01797.
- 2,3,4,5-Tetrahydrodipicolinate <=> (2S,4S)-4-Hydroxy-2,3,4,5-tetrahydrodipicolinate. 2,3,4,5-Tetrahydrodipicolinate + NAD+ + H2O <=> (2S,4S)-4-Hydroxy-2,3,4,5-tetrahydrodipicolinate + NADH + H+ (R04198, EC 1.17.1.8). Catalysed by 4-hydroxy-tetrahydrodipicolinate reductase: J159_02004.
- 2,3,4,5-Tetrahydrodipicolinate <=> (2S,4S)-4-Hydroxy-2,3,4,5-tetrahydrodipicolinate. 2,3,4,5-Tetrahydrodipicolinate + NADP+ + H2O <=> (2S,4S)-4-Hydroxy-2,3,4,5-tetrahydrodipicolinate + NADPH + H+ (R04199, EC 1.17.1.8). Catalysed by 4-hydroxy-tetrahydrodipicolinate reductase: J159_02004.
- Protoanemonin <=> cis-Acetylacrylate. Protoanemonin + H2O <=> cis-Acetylacrylate (R05510, EC 3.1.1.45). Catalysed by carboxymethylenebutenolidase: J159_02901.
- 2,3,4,5-Tetrahydrodipicolinate <=> N-Succinyl-2-L-amino-6-oxoheptanedioate. Succinyl-CoA + 2,3,4,5-Tetrahydrodipicolinate + H2O <=> CoA + N-Succinyl-2-L-amino-6-oxoheptanedioate (R04365, EC 2.3.1.117). Catalysed by 2,3,4,5-tetrahydropyridine-2,6-dicarboxylate N-succinyltransferase: J159_01573.
- N-Succinyl-LL-2,6-diaminoheptanedioate <=> N-Succinyl-2-L-amino-6-oxoheptanedioate. N-Succinyl-LL-2,6-diaminoheptanedioate + 2-Oxoglutarate <=> N-Succinyl-2-L-amino-6-oxoheptanedioate + L-Glutamate (R04475, EC 2.6.1.17). Catalysed by acetylornithine/N-succinyldiaminopimelate aminotransferase: J159_03588.
- 4-Carboxy-4-hydroxy-2-oxoadipate <=> (1E,3E)-4-Hydroxybuta-1,3-diene-1,2,4-tricarboxylate. 4-Carboxy-4-hydroxy-2-oxoadipate <=> (1E)-4-Oxobut-1-ene-1,2,4-tricarboxylate + H2O (R04478, EC 4.2.1.83). Catalysed by 4-oxalmesaconate hydratase: J159_04284.
- (1E,3E)-4-Hydroxybuta-1,3-diene-1,2,4-tricarboxylate <=> (1E)-4-Oxobut-1-ene-1,2,4-tricarboxylate. (1E)-4-Oxobut-1-ene-1,2,4-tricarboxylate <=> (1E,3E)-4-Hydroxybuta-1,3-diene-1,2,4-tricarboxylate (R07839, EC 5.3.2.8). Catalysed by 4-oxalomesaconate tautomerase: J159_04283.
- cis-4-Carboxymethylenebut-2-en-4-olide <=> 2-Maleylacetate. cis-4-Carboxymethylenebut-2-en-4-olide + H2O <=> 2-Maleylacetate (R03893, EC 3.1.1.45). Catalysed by carboxymethylenebutenolidase: J159_02901.
- Chloroacetaldehyde <=> Chloroacetic acid. Chloroacetaldehyde + NAD+ + H2O <=> Chloroacetic acid + NADH + H+ (R05286, EC 1.2.1.3). Catalysed by aldehyde dehydrogenase (NAD+): J159_01006, J159_04369.
- trans-3-Chloro-2-propene-1-ol <=> trans-3-Chloroallyl aldehyde. trans-3-Chloro-2-propene-1-ol + NAD+ <=> trans-3-Chloroallyl aldehyde + NADH + H+ (R05233, EC 1.1.1.1). Catalysed by alcohol dehydrogenase: J159_02991; S-(hydroxymethyl)glutathione dehydrogenase / alcohol dehydrogenase: J159_00770, J159_00854.
- trans-3-Chloroallyl aldehyde <=> trans-3-Chloroacrylic acid. trans-3-Chloroallyl aldehyde + H2O <=> trans-3-Chloroacrylic acid + 2 H+ (R05237, EC 1.2.1.3). Catalysed by aldehyde dehydrogenase (NAD+): J159_01006, J159_04369.
- cis-3-Chloro-2-propene-1-ol <=> cis-3-Chloroallyl aldehyde. cis-3-Chloro-2-propene-1-ol + NAD+ <=> cis-3-Chloroallyl aldehyde + NADH + H+ (R05234, EC 1.1.1.1). Catalysed by alcohol dehydrogenase: J159_02991; S-(hydroxymethyl)glutathione dehydrogenase / alcohol dehydrogenase: J159_00770, J159_00854.
- cis-3-Chloroallyl aldehyde <=> cis-3-Chloroacrylic acid. cis-3-Chloroallyl aldehyde + H2O <=> cis-3-Chloroacrylic acid + 2 H+ (R05238, EC 1.2.1.3). Catalysed by aldehyde dehydrogenase (NAD+): J159_01006, J159_04369.
- Benzoylacetyl-CoA <=> Benzoyl-CoA. Benzoylacetyl-CoA + CoA <=> Benzoyl-CoA + Acetyl-CoA (R05506, EC 2.3.1.16). Catalysed by acetyl-CoA acyltransferase: J159_02159.
- Phenylpropanoate <=> cis-3-(Carboxy-ethyl)-3,5-cyclo-hexadiene-1,2-diol. Phenylpropanoate + Oxygen + NADH + H+ <=> cis-3-(Carboxy-ethyl)-3,5-cyclo-hexadiene-1,2-diol + NAD+ (R06782, EC 1.14.12.19). Catalysed by 3-phenylpropionate/trans-cinnamate dioxygenase ferredoxin component: J159_03100.
- cis-2-Chloro-4-carboxymethylenebut-2-en-1,4-olide <=> 2-Chloromaleylacetate. cis-2-Chloro-4-carboxymethylenebut-2-en-1,4-olide + H2O <=> 2-Chloromaleylacetate (R05511, EC 3.1.1.45). Catalysed by carboxymethylenebutenolidase: J159_02901.
- trans-4-Carboxymethylenebut-2-en-4-olide <=> 2-Maleylacetate. trans-4-Carboxymethylenebut-2-en-4-olide + H2O <=> 2-Maleylacetate (R06838, EC 3.1.1.45). Catalysed by carboxymethylenebutenolidase: J159_02901.
- Urea-1-carboxylate <=> CO2. Urea-1-carboxylate + H2O <=> 2 CO2 + 2 Ammonia (R00005, EC 3.5.1.54). Catalysed by allophanate hydrolase: J159_04459.
- D-Mannonate <=> 2-Dehydro-3-deoxy-D-gluconate. D-Mannonate <=> 2-Dehydro-3-deoxy-D-gluconate + H2O (R05606, EC 4.2.1.8). Catalysed by mannonate dehydratase: J159_04361.
- 2,5-Dichloro-carboxymethylenebut-2-en-4-olide <=> 2,5-Dichloro-4-oxohex-2-enedioate. 2,5-Dichloro-carboxymethylenebut-2-en-4-olide + H2O <=> 2,5-Dichloro-4-oxohex-2-enedioate (R06835, EC 3.1.1.45). Catalysed by carboxymethylenebutenolidase: J159_02901.
- 1-Hydroxymethylnaphthalene <=> 1-Naphthaldehyde. 1-Hydroxymethylnaphthalene + NAD+ <=> 1-Naphthaldehyde + NADH + H+ (R06917, EC 1.1.1.1). Catalysed by alcohol dehydrogenase: J159_02991; S-(hydroxymethyl)glutathione dehydrogenase / alcohol dehydrogenase: J159_00770, J159_00854.
- (2-Naphthyl)methanol <=> 2-Naphthaldehyde. (2-Naphthyl)methanol + NAD+ <=> 2-Naphthaldehyde + NADH + H+ (R06927, EC 1.1.1.1). Catalysed by alcohol dehydrogenase: J159_02991; S-(hydroxymethyl)glutathione dehydrogenase / alcohol dehydrogenase: J159_00770, J159_00854.
- 2-Phenylacetamide <=> Phenylacetic acid. 2-Phenylacetamide + H2O <=> Phenylacetic acid + Ammonia (R02540, EC 3.5.1.4). Catalysed by amidase: J159_01126.
- Benzamide <=> Benzoate. Benzamide + H2O <=> Benzoate + Ammonia (R05590, EC 3.5.1.4). Catalysed by amidase: J159_01126.
- Trinitrotoluene <=> 4-Hydroxylamino-2,6-dinitrotoluene. Trinitrotoluene + 2 NADPH + 2 H+ <=> 4-Hydroxylamino-2,6-dinitrotoluene + 2 NADP+ + H2O (R08014, EC 1.-.-.-). Catalysed by N-ethylmaleimide reductase: J159_01503.
- Trinitrotoluene <=> 4-Hydroxylamino-2,6-dinitrotoluene. Trinitrotoluene + 2 NADH + 2 H+ <=> 4-Hydroxylamino-2,6-dinitrotoluene + 2 NAD+ + H2O (R08017, EC 1.-.-.-). Catalysed by N-ethylmaleimide reductase: J159_01503.
- Trinitrotoluene <=> 2-Hydroxylamino-4,6-dinitrotoluene. Trinitrotoluene + 2 NADH + 2 H+ <=> 2-Hydroxylamino-4,6-dinitrotoluene + 2 NAD+ + H2O (R08042, EC 1.-.-.-). Catalysed by N-ethylmaleimide reductase: J159_01503.
- Links (R)-(+)-Citronellal and Citronellate. (R)-(+)-Citronellal + NAD+ + H2O <=> Citronellate + NADH + H+ (R08087, EC 1.2.1.-). Catalysed by citronellol/citronellal dehydrogenase: J159_03590.
- Links (S)-(-)-Citronellal and Citronellate. (S)-(-)-Citronellal + NAD+ + H2O <=> Citronellate + NADH + H+ (R08096, EC 1.2.1.-). Catalysed by citronellol/citronellal dehydrogenase: J159_03590.
- 5-Fluoromuconolactone <=> 2-Maleylacetate. 5-Fluoromuconolactone + H2O <=> 2-Maleylacetate + Hydrofluoric acid (R08120, EC 3.1.1.45). Catalysed by carboxymethylenebutenolidase: J159_02901.
- 4-Fluoromuconolactone <=> 2-Maleylacetate. 4-Fluoromuconolactone + H2O <=> 2-Maleylacetate + Hydrofluoric acid (R08121, EC 3.1.1.45). Catalysed by carboxymethylenebutenolidase: J159_02901.
- L-Fucose <=> L-Fucono-1,5-lactone. L-Fucose + NAD+ <=> L-Fucono-1,5-lactone + NADH + H+ (R08926, EC 1.1.1.122). Catalysed by D-threo-aldose 1-dehydrogenase: J159_00273, J159_04315.
- L-Fucono-1,5-lactone <=> L-Fuconate. L-Fucono-1,5-lactone + H2O <=> L-Fuconate (R10689, EC 3.1.1.120). Catalysed by L-fucono-1,5-lactonase: J159_04316.
- L-Fuconate <=> 2-Dehydro-3-deoxy-L-fuconate. L-Fuconate <=> 2-Dehydro-3-deoxy-L-fuconate + H2O (R03688, EC 4.2.1.68). Catalysed by L-fuconate dehydratase: J159_04319.
- 2-Dehydro-3-deoxy-L-fuconate <=> 2,4-Diketo-3-deoxy-L-fuconate. 2-Dehydro-3-deoxy-L-fuconate + NAD+ <=> 2,4-Diketo-3-deoxy-L-fuconate + NADH + H+ (R10690, EC 1.1.1.434). Catalysed by 2-dehydro-3-deoxy-L-fuconate 4-dehydrogenase: J159_04317.
- 2,3,5-Trichlorodienelactone <=> 2,3,5-Trichloromaleylacetate. 2,3,5-Trichlorodienelactone + H2O <=> 2,3,5-Trichloromaleylacetate (R09136, EC 3.1.1.45). Catalysed by carboxymethylenebutenolidase: J159_02901.
- 3-Chloro-2-methyldienelactone <=> 3-Chloro-2-methylmaleylacetate. 3-Chloro-2-methyldienelactone + H2O <=> 3-Chloro-2-methylmaleylacetate (R09220, EC 3.1.1.45). Catalysed by carboxymethylenebutenolidase: J159_02901.
- 2-Chloro-5-methyl-cis-dienelactone <=> 2-Chloro-5-methylmaleylacetate. 2-Chloro-5-methyl-cis-dienelactone + H2O <=> 2-Chloro-5-methylmaleylacetate (R09222, EC 3.1.1.45). Catalysed by carboxymethylenebutenolidase: J159_02901.
- Links beta-Citronellol and (R)-(+)-Citronellal. beta-Citronellol + NAD+ <=> (R)-(+)-Citronellal + NADH + H+ (R10125, EC 1.1.1.-). Catalysed by citronellol/citronellal dehydrogenase: J159_03590.
- Links (-)-Citronellol and (S)-(-)-Citronellal. (-)-Citronellol + NAD+ <=> (S)-(-)-Citronellal + NADH + H+ (R10126, EC 1.1.1.-). Catalysed by citronellol/citronellal dehydrogenase: J159_03590.
- Methanesulfonic acid <=> Sulfite. Methanesulfonic acid + Reduced FMN + Oxygen <=> FMN + Sulfite + H2O + Formaldehyde (R10206, EC 1.14.14.34, 1.14.14.5). Catalysed by FMN reductase: J159_00450, J159_00975; alkanesulfonate monooxygenase: J159_00974.
- Oxamate <=> Ammonia + Oxalate. Oxamate + H2O <=> Oxalate + Ammonia (R11617, EC 3.5.1.126). Catalysed by oxamate amidohydrolase: J159_00421.
- 3,24-Dioxocholest-4-en-26-oyl-CoA <=> 3-Oxochol-4-en-24-oyl-CoA. 3,24-Dioxocholest-4-en-26-oyl-CoA + CoA <=> 3-Oxochol-4-en-24-oyl-CoA + Propanoyl-CoA (R13467, EC 2.3.1.16). Catalysed by acetyl-CoA acyltransferase: J159_02159.
- 3,22-Dioxochol-4-en-24-oyl-CoA <=> 3-Oxopregnene-20-carboxyl-CoA. 3,22-Dioxochol-4-en-24-oyl-CoA + CoA <=> 3-Oxopregnene-20-carboxyl-CoA + Acetyl-CoA (R13471, EC 2.3.1.16). Catalysed by acetyl-CoA acyltransferase: J159_02159.
- 3-[(3aS,4S,5R,7aS)-5-Hydroxy-7a-methyl-1-oxooctahydro-1H-inden-4-yl]-3-oxopropanoyl-CoA <=> (3aS,4S,5R,7aS)-5-Hydroxy-7a-methyl-1-oxooctahydro-1H-indene-4-carboxyl-CoA + Acetyl-CoA. 3-[(3aS,4S,5R,7aS)-5-Hydroxy-7a-methyl-1-oxooctahydro-1H-inden-4-yl]-3-oxopropanoyl-CoA + CoA <=> (3aS,4S,5R,7aS)-5-Hydroxy-7a-methyl-1-oxooctahydro-1H-indene-4-carboxyl-CoA + Acetyl-CoA (R13479, EC 2.3.1.16). Catalysed by acetyl-CoA acyltransferase: J159_02159.
- 9-Carboxy-6-methyl-3,7-dioxononanoyl-CoA <=> 7-Carboxy-4-methyl-5-oxoheptanoyl-CoA. 9-Carboxy-6-methyl-3,7-dioxononanoyl-CoA + CoA <=> 7-Carboxy-4-methyl-5-oxoheptanoyl-CoA + Acetyl-CoA (R13483, EC 2.3.1.16). Catalysed by acetyl-CoA acyltransferase: J159_02159.
- Guanidine <=> Carboxyguanidine. ATP + Guanidine + HCO3- <=> ADP + Orthophosphate + Carboxyguanidine (R13626, EC 6.3.4.26). Catalysed by urea/guanidine carboxylase: J159_04458.

Other genes on the map
- J159_00282: 5-keto 4-deoxyuronate isomerase [K01815; EC 5.3.1.17]
- J159_01007: Enoyl-CoA hydratase/carnithine racemase [K18383; EC 4.1.2.61]

The pathway described above: Microbial metabolism in diverse environments - Xanthomonas citri pv. citri UI7
KEGG pathway xcu01120

Modules complete in this genome
- Pentose phosphate pathway (Pentose phosphate cycle) (M00004)
- Pentose phosphate pathway, oxidative phase, glucose-6P => ribulose-5P (M00006)
- Pentose phosphate pathway, non-oxidative phase, fructose-6P => ribose-5P (M00007)
- Entner-Doudoroff pathway, glucose-6P => glyceraldehyde-3P + pyruvate (M00008)
- Assimilatory sulfate reduction, sulfate => H2S (M00176)
- CAM (Crassulacean acid metabolism), dark (M00168)
- Methylcitrate cycle (M00982)

Related pathways
- Glycolysis / Gluconeogenesis; Citrate cycle (TCA cycle); Pentose phosphate pathway; Fructose and mannose metabolism; Ascorbate and aldarate metabolism; Purine metabolism; Glycine, serine and threonine metabolism; Lysine biosynthesis; Lysine degradation; Tyrosine metabolism; Phenylalanine metabolism; Chlorocyclohexane and chlorobenzene degradation; Benzoate degradation; Fluorobenzoate degradation; Inositol phosphate metabolism; Pyruvate metabolism; Xylene degradation; Toluene degradation; Chloroalkane and chloroalkene degradation; Naphthalene degradation; Aminobenzoate degradation; Glyoxylate and dicarboxylate metabolism; Nitrotoluene degradation; Styrene degradation; Methane metabolism; Carbon fixation by Calvin cycle; Other carbon fixation pathways; Vitamin B6 metabolism; Nicotinate and nicotinamide metabolism; Atrazine degradation; Pinene, camphor and geraniol degradation; Nitrogen metabolism; Sulfur metabolism; Caprolactam degradation
